Cardiolipin Biosynthesis CL(22:5(7Z,10Z,13Z,16Z,19Z)/18:2(9Z,12Z)/18:2(9Z,12Z)/22:6(4Z,7Z,10Z,13Z,16Z,19Z)) (SMP0705536)

Organism: Rattus norvegicus
Category: Metabolite Pathway / Metabolic

Description
Cardiolipin (CL) is an important component of the inner mitochondrial membrane where it constitutes about 20% of the total lipid composition. It is essential for the optimal function of numerous enzymes that are involved in mitochondrial energy metabolism (Wikipedia). Cardiolipin biosynthesis occurs mainly in the mitochondria, but there also exists an alternative synthesis route for CDP-diacylglycerol that takes place in the endoplasmic reticulum. This second route may supplement this pathway. All membrane-localized enzymes are coloured dark green in the image. First, dihydroxyacetone phosphate (or glycerone phosphate) from glycolysis is used by the cytosolic enzyme glycerol-3-phosphate dehydrogenase [NAD(+)] to synthesize sn-glycerol 3-phosphate. Second, the mitochondrial outer membrane enzyme glycerol-3-phosphate acyltransferase esterifies an acyl-group to the sn-1 position of sn-glycerol 3-phosphate to form 1-acyl-sn-glycerol 3-phosphate (lysophosphatidic acid or LPA). Third, the enzyme 1-acyl-sn-glycerol-3-phosphate acyltransferase converts LPA into phosphatidic acid (PA or 1,2-diacyl-sn-glycerol 3-phosphate) by esterifying an acyl-group to the sn-2 position of the glycerol backbone. PA is then transferred to the inner mitochondrial membrane to continue cardiolipin synthesis. Fourth, magnesium-dependent phosphatidate cytidylyltransferase catalyzes the conversion of PA into CDP-diacylglycerol. Fifth, CDP-diacylglycerol--glycerol-3-phosphate 3-phosphatidyltransferase synthesizes phosphatidylglycerophosphate (PGP). Sixth, phosphatidylglycerophosphatase and protein-tyrosine phosphatase dephosphorylates PGP to form phosphatidylglycerol (PG). Last, cardiolipin synthase catalyzes the synthesis of cardiolipin by transferring a phosphatidyl group from a second CDP-diacylglycerol to PG. It requires a divalent metal cation cofactor.

References
PMID 15057822, PMID 22673903, PMID 15489334, PMID 15632090